One subsystem of Lactobacillus taiwanensis strain 609r (Tjmoutinho/Lactobacillus), a genome-scale metabolic model of Lactobacillus taiwanensis: 14 reactions and 14 genes.
The model file names no subsystems; reactions are grouped by the subsystem or pathway that their identifiers have in BiGG, VMH, KEGG or MetaCyc, so a group may be only a fragment of its pathway.

reaction | equation | compartment | EC | gene rule | PMID
UTP:D-Tagatose 6-phosphate 1-phosphotransferase | UTP + D-Tagatose 6-phosphate <-> UDP + H+ + D-Tagatose 1,6-biphosphate | cytosol | 2.7.1.11 | 508451_._4_._peg_._2172 or 508451_._4_._peg_._2173 | -
CTP:D-Tagatose 6-phosphate 1-phosphotransferase | CTP + D-Tagatose 6-phosphate <-> H+ + CDP + D-Tagatose 1,6-biphosphate | cytosol | 2.7.1.11 | 508451_._4_._peg_._2172 or 508451_._4_._peg_._2173 | -
ATP:D-tagatose-6-phosphate 1-phosphotransferase | ATP + D-Tagatose 6-phosphate <-> ADP + H+ + D-Tagatose 1,6-biphosphate | cytosol | 2.7.1.11, 2.7.1.144, 2.7.1.56 | 508451_._4_._peg_._342 or 508451_._4_._peg_._1977 or (508451_._4_._peg_._2172 or 508451_._4_._peg_._2173) or 508451_._4_._peg_._487 | -
ITP:D-Tagatose 6-phosphate 1-phosphotransferase | ITP + D-Tagatose 6-phosphate <-> H+ + IDP + D-Tagatose 1,6-biphosphate | cytosol | 2.7.1.11 | 508451_._4_._peg_._2172 or 508451_._4_._peg_._2173 | -
D-tagatose 1,6-bisphosphate D-glyceraldehyde-3-phosphate-lyase (glycerone-phosphate-forming) | D-Tagatose 1,6-biphosphate <-> Glycerone-phosphate + Glyceraldehyde3-phosphate | cytosol | 4.1.2.40 | 508451_._4_._peg_._1190 | -
UDPglucose 4-epimerase | UDP-glucose <-> UDP-galactose | cytosol | 5.1.3.2 | 508451_._4_._peg_._1528 or 508451_._4_._peg_._745 | -
UDP-D-galactopyranose furanomutase | UDP-galactose <-> UDP-D-galacto-1,4-furanose | cytosol | 5.4.99.9 | 508451_._4_._peg_._1032 or 508451_._4_._peg_._621 | -
UTP:alpha-D-galactose-1-phosphate uridylyltransferase | UTP + D-Galactose 1-phosphate <-> PPi + UDP-galactose | cytosol | 2.7.7.10 | 508451_._4_._peg_._302 or 508451_._4_._peg_._486 | -
a-galactosidase (stachyose) | H2O + Stachyose -> Galactose + Melitose | cytosol | 3.2.1.22 | 508451_._4_._peg_._9 | -
melibiose galactohydrolase | H2O + Melibiose <-> D-Glucose + Galactose | cytosol | 3.2.1.22 | 508451_._4_._peg_._9 | -
ATP:D-galactose 1-phosphotransferase | ATP + Galactose <-> ADP + H+ + D-Galactose 1-phosphate | cytosol | 2.7.1.6 | 508451_._4_._peg_._487 | -
Raffinose galactohydrolase | H2O + Melitose -> Sucrose + Galactose | cytosol | 3.2.1.22 | 508451_._4_._peg_._9 | -
sucrose glucohydrolase | H2O + Sucrose -> D-Glucose + D-Fructose | cytosol | 3.2.1.10, 3.2.1.20, 3.2.1.48 | 508451_._4_._peg_._1267 | -
rxn03838 | H2O + Manninotriose -> Galactose + Melibiose | cytosol | 3.2.1.22 | 508451_._4_._peg_._9 | -

Genes: 508451_._4_._peg_._2172, 508451_._4_._peg_._2173, 508451_._4_._peg_._342, 508451_._4_._peg_._1977, 508451_._4_._peg_._487, 508451_._4_._peg_._1528, 508451_._4_._peg_._745, 508451_._4_._peg_._1190, 508451_._4_._peg_._1267, 508451_._4_._peg_._1032, 508451_._4_._peg_._621, 508451_._4_._peg_._9, 508451_._4_._peg_._302, 508451_._4_._peg_._486

Subsystem: Galactose metabolism